One subsystem of 645512.3 (emmamglass/ProbioticsAndWomensHealth), a genome-scale metabolic model of Jonquetella anthropi E3_33 E1: 6 reactions and 14 genes.
The model file names no subsystems; reactions are grouped by the subsystem or pathway that their identifiers have in BiGG, VMH, KEGG or MetaCyc, so a group may be only a fragment of its pathway.
Identifiers like cthm:CFE_0890 are KEGG genes, often of other species, which seem to stand in for this genome's matching genes.

1. Aminomethyltransferase, EC 1.4.4.2, 1.8.1.4, 2.1.2.10
   NAD + Glycine + Tetrahydrofolate <=> NADH + CO2 + NH3 + 5-10-Methylenetetrahydrofolate  (cytosol)
   Genes: cthm:CFE_0890 or aco:Amico_1583 or aco:Amico_1579 or aco:Amico_1580 or amo:Anamo_1901

2. Nad+ Oxidoreductase, EC 1.17.1.9, 1.2.1.2
   Formate + NAD => NADH + CO2  (cytosol)
   Genes: tbh:Tbon_13510

3. 2-Keto-4-Hydroxyglutaric Aldolase, EC 4.1.3.16, 4.1.3.42
   4-Hydroxy-2-oxoglutarate <=> Pyruvate + Glyoxalate  (cytosol)
   Genes: aco:Amico_1829

4. Glycolate dehydrogenase (NAD), EC 1.1.1.26, 1.1.1.29, 1.1.99.14
   NAD + Glycolate <=> NADH + Glyoxalate + H+  (cytosol)
   Genes: aco:Amico_1609 or pow:IJ21_15900

5. Phosphoglycolate Phosphatase, Glyoxysomal, EC 3.1.3.18
   2-Phosphoglycolate + H2O => Glycolate + Phosphate  (cytosol)
   Genes: cpor:BED41_12560 or aco:Amico_1641 or bih:BIP78_0416 or iho:Igni_1284

6. (2S)-ethylmalonyl-CoA epimerase, EC 5.1.99.1
   Ethylmalonyl-CoA <=> (2R)-ethylmalonyl-CoA  (cytosol)
   Genes: tli:Tlie_0403

Subsystem: Glyoxylate and dicarboxylate metabolism